Metabolic pathways - Pseudovibrio sp. FO-BEG1 (part 8 of 9)
KEGG pathway psf01100
Organism: Pseudovibrio sp. FO-BEG1 (Prokaryotes > Bacteria > Alphaproteobacteria > Pseudovibrio)
Derived from the reference map by orthology, which does not show that the pathway is active here.

[Further reactions]
* UDP-glucose <=> D-Glucose 1-phosphate. UDP-glucose + H2O <=> UMP + D-Glucose 1-phosphate (R00287, EC 3.6.1.9). Catalysed by nucleoside triphosphate diphosphatase: PSE_3266.
* Sucrose <=> D-Glucose + D-Fructose. Sucrose + H2O <=> D-Fructose + D-Glucose (R00801, EC 3.2.1.20). Catalysed by alpha-glucosidase: PSE_1315, PSE_3922, PSE_4563.
* Cellobiose <=> D-Glucose. Cellobiose + H2O <=> 2 D-Glucose (R00306, EC 3.2.1.21). Catalysed by beta-glucosidase: PSE_1615; beta-glucosidase: bglA.
* Cellodextrin <=> Cellobiose. Cellodextrin + (n-2) H2O <=> (n-2) D-Glucose + Cellobiose (R02887, EC 3.2.1.21). Catalysed by beta-glucosidase: PSE_1615; beta-glucosidase: bglA.
* beta-D-Glucoside <=> D-Glucose. beta-D-Glucoside + H2O <=> D-Glucose + ROH (R03527, EC 3.2.1.21). Catalysed by beta-glucosidase: PSE_1615; beta-glucosidase: bglA.
* D-Glucuronolactone <=> D-Glucarate. D-Glucuronolactone + NAD+ + 2 H2O <=> D-Glucarate + NADH + H+ (R02957, EC 1.2.1.3). Catalysed by aldehyde dehydrogenase (NAD+): PSE_1239, aldH.
* 2,5-Dioxopentanoate <=> 2-Oxoglutarate. 2,5-Dioxopentanoate + NAD+ + H2O <=> 2-Oxoglutarate + NADH + H+ (R11768, EC 1.2.1.-). Catalysed by alpha-ketoglutaric semialdehyde dehydrogenase: PSE_1183.
* 3-Dehydro-L-gulonate <=> 3-Dehydro-L-gulonate 6-phosphate. 3-Dehydro-L-gulonate + ATP <=> 3-Dehydro-L-gulonate 6-phosphate + ADP (R07127, EC 2.7.1.53). Catalysed by L-xylulokinase: lyx (PSE_0450).
* L-Xylulose <=> L-Xylulose 5-phosphate. ATP + L-Xylulose <=> ADP + L-Xylulose 5-phosphate (R01901, EC 2.7.1.53). Catalysed by L-xylulokinase: lyx.
* O-Succinyl-L-homoserine <=> L-Homocysteine. O-Succinyl-L-homoserine + Hydrogen sulfide <=> L-Homocysteine + Succinate (R01288, EC 2.5.1.-). Catalysed by O-succinylhomoserine sulfhydrylase: PSE_0165.
* Indole-3-acetaldehyde <=> Indole-3-acetate. Indole-3-acetaldehyde + NAD+ + H2O <=> Indole-3-acetate + NADH + H+ (R02678, EC 1.2.1.3). Catalysed by aldehyde dehydrogenase (NAD+): PSE_1239, aldH.
* (Indol-3-yl)acetamide <=> Indole-3-acetate. (Indol-3-yl)acetamide + H2O <=> Indole-3-acetate + Ammonia (R03096, EC 3.5.1.4). Catalysed by amidase: PSE_2804, PSE_3327.
* 3-Indoleacetonitrile <=> Indole-3-acetate. 3-Indoleacetonitrile + 2 H2O <=> Indole-3-acetate + Ammonia (R03093, EC 3.5.5.1). Catalysed by nitrilase: PSE_1066, PSE_1067.
* 4-Hydroxybenzoyl-CoA <=> 4-Hydroxybenzoate. 4-Hydroxybenzoyl-CoA + H2O <=> 4-Hydroxybenzoate + CoA (R01301, EC 3.1.2.23). Catalysed by 4-hydroxybenzoyl-CoA thioesterase: PSE_3158.
* Phenylacetyl-CoA <=> Phenylacetic acid. Phenylacetyl-CoA + H2O <=> Phenylacetic acid + CoA (R09840, EC 3.1.2.-). Catalysed by acyl-CoA thioesterase: PSE_1806.
* L-Formylkynurenine <=> Formylanthranilate. L-Formylkynurenine + H2O <=> Formylanthranilate + L-Alanine (R03936, EC 3.7.1.3). Catalysed by kynureninase: kynu.
* Formylanthranilate <=> Anthranilate. Formylanthranilate + H2O <=> Formate + Anthranilate (R00988, EC 3.5.1.9). Catalysed by arylformamidase: PSE_3160.
* Anthranilate <=> L-Kynurenine. L-Kynurenine + H2O <=> Anthranilate + L-Alanine (R00987, EC 3.7.1.3). Catalysed by kynureninase: kynu.
* 3-Hydroxyanthranilate <=> Cinnavalininate. 2 3-Hydroxyanthranilate + 4 Oxygen <=> Cinnavalininate + 2 Superoxide + 2 Hydrogen peroxide + 2 H+ (R02670, EC 1.11.1.21, 1.11.1.6). Catalysed by catalase: PSE_4005; catalase-peroxidase: catA.
* Nicotinate D-ribonucleotide <=> Nicotinate. Nicotinate D-ribonucleotide + Diphosphate + ADP + Orthophosphate <=> Nicotinate + 5-Phospho-alpha-D-ribose 1-diphosphate + ATP + H2O + H+ (R01724, EC 6.3.4.21). Catalysed by nicotinate phosphoribosyltransferase: pncB (PSE_1376).
* Nicotinate <=> Nicotinamide. Nicotinamide + H2O <=> Nicotinate + Ammonia (R01268, EC 3.5.1.19). Catalysed by nicotinamidase/pyrazinamidase: pncA (PSE_1375).
* Nicotinate D-ribonucleotide <=> Deamino-NAD+. Deamino-NAD+ + H2O <=> AMP + Nicotinate D-ribonucleotide (R03004, EC 3.6.1.22, 3.6.1.9). Catalysed by NAD+ diphosphatase: PSE_0597; nucleoside triphosphate diphosphatase: PSE_3266.
* Nicotinate D-ribonucleotide <=> Nicotinate D-ribonucleoside. Nicotinate D-ribonucleotide + H2O <=> Nicotinate D-ribonucleoside + Orthophosphate (R03346, EC 3.1.3.5). Catalysed by 5'/3'-nucleotidase: PSE_3236; 5'-nucleotidase / UDP-sugar diphosphatase: PSE_1783.
* Nicotinate D-ribonucleoside <=> Nicotinate. Nicotinate D-ribonucleoside + Orthophosphate <=> Nicotinate + alpha-D-Ribose 1-phosphate + H+ (R02295, EC 2.4.2.1). Catalysed by purine-nucleoside phosphorylase: punA; purine-nucleoside phosphorylase: deoD.
* NAD+ <=> NADP+. ATP + NAD+ <=> ADP + NADP+ (R00104, EC 2.7.1.23). Catalysed by NAD+ kinase: PSE_3956.
* NAD+ <=> NADP+. NADPH + NAD+ + H+ <=> NADP+ + NADH + H+ (R13176, EC 7.1.1.1). Catalysed by proton-translocating NAD(P)+ transhydrogenase subunit alpha: pntA (PSE_p0312); proton-translocating NAD(P)+ transhydrogenase subunit beta: pntB (PSE_p0313).
* dGDP <=> dGTP. dGTP + Pyruvate <=> dGDP + Phosphoenolpyruvate (R01858, EC 2.7.1.40). Catalysed by pyruvate kinase: pyk.
* dGDP <=> dGMP. ATP + dGMP <=> ADP + dGDP (R02090, EC 2.7.4.8). Catalysed by guanylate kinase: gmk.
* dCDP <=> dCMP. ATP + dCMP <=> ADP + dCDP (R01665, EC 2.7.4.25). Catalysed by CMP/dCMP kinase: cmk.
* 4-Methyl-2-oxopentanoate <=> L-Leucine. L-Leucine + H2O + NAD+ <=> 4-Methyl-2-oxopentanoate + Ammonia + NADH + H+ (R01088, EC 1.4.1.9). Catalysed by leucine dehydrogenase: pdh.
* L-Alanine <=> Pyruvate. L-Alanine + NAD+ + H2O <=> Pyruvate + Ammonia + NADH + H+ (R00396, EC 1.4.1.1). Catalysed by alanine dehydrogenase: PSE_4152.
* L-Alanine <=> D-Alanine (R00401, EC 5.1.1.1). Catalysed by alanine racemase: dadB (PSE_2712).
* Formate <=> CO2. Formate + NAD+ <=> H+ + CO2 + NADH (R00519, EC 1.17.1.9). Catalysed by formate dehydrogenase major subunit: PSE_3728; formate dehydrogenase iron-sulfur subunit: PSE_3729; formate dehydrogenase subunit delta: PSE_3727; formate dehydrogenase subunit gamma: PSE_3730.
* Formate <=> Oxalate. Oxalate <=> Formate + CO2 (R00522, EC 4.1.1.2). Catalysed by oxalate decarboxylase: oxdD (PSE_0791).
* L-Citrulline <=> L-Arginine. L-Arginine + H2O <=> L-Citrulline + Ammonia (R00552, EC 3.5.3.6). Catalysed by arginine deiminase: arcA (PSE_1309).
* 4-Guanidinobutanamide <=> 4-Guanidinobutanoate. 4-Guanidinobutanamide + H2O <=> 4-Guanidinobutanoate + Ammonia (R03180, EC 3.5.1.4). Catalysed by amidase: PSE_2804, PSE_3327.
* L-Arginine <=> D-Arginine (R00567, EC 5.1.1.10). Catalysed by amino-acid racemase: PSE_3114.
* D-Arginine <=> 5-Guanidino-2-oxopentanoate. D-Arginine + 2-Oxo acid <=> 5-Guanidino-2-oxopentanoate + D-Amino acid (R02924, EC 2.6.1.21). Catalysed by D-alanine transaminase: PSE_3272.
* L-Arginine <=> Octopine. Octopine + H2O + Acceptor <=> L-Arginine + Pyruvate + Reduced acceptor (R12707). Catalysed by octopine oxidase subunit A: PSE_p0329.
* Indole <=> L-Tryptophan. L-Tryptophan + H2O <=> Indole + Pyruvate + Ammonia (R00673, EC 4.1.99.1). Catalysed by tryptophanase: tpl (PSE_p0052).
* Indole <=> L-Tryptophan. L-Serine + Indole <=> L-Tryptophan + H2O (R00674, EC 4.2.1.20). Catalysed by tryptophan synthase alpha chain: PSE_0341; tryptophan synthase beta chain: PSE_0327, PSE_2644.
* Pyridoxal phosphate <=> Pyridoxamine phosphate. Pyridoxamine phosphate + H2O + Oxygen <=> Pyridoxal phosphate + Ammonia + Hydrogen peroxide (R00277, EC 1.4.3.5). Catalysed by pyridoxamine 5'-phosphate oxidase: pdxH.
* Pyridoxamine phosphate <=> Pyridoxamine. ATP + Pyridoxamine <=> ADP + Pyridoxamine phosphate (R02493, EC 2.7.1.35). Catalysed by pyridoxine kinase: pdxK, pdxY.
* D-Glucono-1,5-lactone <=> beta-D-Glucose. beta-D-Glucose + NAD+ <=> D-Glucono-1,5-lactone + NADH + H+ (R01520, EC 1.1.1.47). Catalysed by glucose 1-dehydrogenase: PSE_4728.
* D-Glucono-1,5-lactone <=> beta-D-Glucose. beta-D-Glucose + NADP+ <=> D-Glucono-1,5-lactone + NADPH + H+ (R01521, EC 1.1.1.47). Catalysed by glucose 1-dehydrogenase: PSE_4728.
* D-Gluconic acid <=> 6-Phospho-D-gluconate. ATP + D-Gluconic acid <=> ADP + 6-Phospho-D-gluconate (R01737, EC 2.7.1.12). Catalysed by gluconokinase: gntK (PSE_1922).
* 2-Dehydro-3-deoxy-D-gluconate <=> (4S)-4,6-Dihydroxy-2,5-dioxohexanoate. 2-Dehydro-3-deoxy-D-gluconate + NAD+ <=> (4S)-4,6-Dihydroxy-2,5-dioxohexanoate + NADH + H+ (R01542, EC 1.1.1.127). Catalysed by 2-dehydro-3-deoxy-D-gluconate 5-dehydrogenase: PSE_2877.
* O-Phospho-L-serine <=> L-Cysteine. O-Phospho-L-serine + Hydrogen sulfide <=> L-Cysteine + Orthophosphate (R07274, EC 2.5.1.47). Catalysed by cysteine synthase: cysK, PSE_1521, PSE_3503.
* Thiamine <=> 5-(2-Hydroxyethyl)-4-methylthiazole + 4-Amino-5-hydroxymethyl-2-methylpyrimidine. Thiamine + H2O <=> 4-Amino-5-hydroxymethyl-2-methylpyrimidine + 5-(2-Hydroxyethyl)-4-methylthiazole + H+ (R02133, EC 3.5.99.2). Catalysed by thiaminase (transcriptional activator TenA): tenA (PSE_3005), tenA (PSE_4898).
* 4-Amino-5-aminomethyl-2-methylpyrimidine <=> 4-Amino-5-hydroxymethyl-2-methylpyrimidine. 4-Amino-5-aminomethyl-2-methylpyrimidine + H2O <=> 4-Amino-5-hydroxymethyl-2-methylpyrimidine + Ammonia (R09993, EC 3.5.99.2). Catalysed by thiaminase (transcriptional activator TenA): tenA.
* Thymine <=> Thymidine. Thymidine + Orthophosphate <=> Thymine + 2-Deoxy-D-ribose 1-phosphate (R01570, EC 2.4.2.4). Catalysed by thymidine phosphorylase: pdp (PSE_1043).
* Thymidine <=> dTMP. ATP + Thymidine <=> ADP + dTMP (R01567, EC 2.7.1.21). Catalysed by thymidine kinase: tdk (PSE_4415).
* dTTP <=> dTMP. dTTP + H2O <=> dTMP + Diphosphate (R11323, EC 3.6.1.9, 3.6.1.-). Catalysed by nucleoside triphosphate diphosphatase: PSE_3266; nucleoside triphosphate pyrophosphatase: maf-2, PSE_1779.
* Thymidine <=> dTMP. dTMP + H2O <=> Thymidine + Orthophosphate (R01569, EC 3.1.3.5, 3.1.3.89). Catalysed by 5'/3'-nucleotidase: PSE_3236; 5'-nucleotidase: PSE_1630; 5'-nucleotidase / UDP-sugar diphosphatase: PSE_1783.
* 7,8-Diaminononanoate <=> 8-Amino-7-(carboxyamino)nonanoate. 7,8-Diaminononanoate + CO2 <=> 8-Amino-7-(carboxyamino)nonanoate (R12933, EC 6.3.3.3). Catalysed by dethiobiotin synthetase: bioD.
* Pimeloyl-CoA <=> 6-Carboxyhex-2-enoyl-CoA. Pimeloyl-CoA + NAD+ <=> 6-Carboxyhex-2-enoyl-CoA + NADH + H+ (R05311, EC 1.3.1.62). Catalysed by pimeloyl-CoA dehydrogenase large subunit: PSE_3669; pimeloyl-CoA dehydrogenase small subunit: PSE_3668.
* 3-Hydroxypimeloyl-CoA <=> 3-Oxopimeloyl-CoA. 3-Hydroxypimeloyl-CoA + NAD+ <=> 3-Oxopimeloyl-CoA + NADH + H+ (R05305, EC 1.1.1.35). Catalysed by 3-hydroxyacyl-CoA dehydrogenase / enoyl-CoA hydratase / 3-hydroxybutyryl-CoA epimerase: fadJ; 3-hydroxyacyl-CoA dehydrogenase: PSE_5058.
* Biotin <=> Biotinyl-5'-AMP. ATP + Biotin <=> Diphosphate + Biotinyl-5'-AMP (R01074, EC 6.3.4.15). Catalysed by BirA family transcriptional regulator, biotin operon repressor / biotin---[acetyl-CoA-carboxylase] ligase: PSE_3423.
* Biotinyl-5'-AMP <=> Holo-[carboxylase]. Biotinyl-5'-AMP + Apo-[carboxylase] <=> AMP + Holo-[carboxylase] (R05145, EC 6.3.4.15). Catalysed by BirA family transcriptional regulator, biotin operon repressor / biotin---[acetyl-CoA-carboxylase] ligase: PSE_3423.
* (S)-Ureidoglycine <=> (S)-Ureidoglycolate. (S)-Ureidoglycine + H2O <=> (S)-Ureidoglycolate + Ammonia (R05554, EC 3.5.3.26). Catalysed by (S)-ureidoglycine aminohydrolase: PSE_0753.
* (S)-Ureidoglycolate <=> Urea. (S)-Ureidoglycolate <=> Glyoxylate + Urea (R00776, EC 4.3.2.3). Catalysed by ureidoglycolate lyase: allA (PSE_0752).
* Urea <=> HCO3-. Urea + 2 H2O <=> HCO3- + 2 Ammonia (R13420, EC 3.5.1.5). Catalysed by urease subunit alpha: ureC (PSE_2971); urease subunit beta: ureB (PSE_2970); urease subunit gamma: ureA (PSE_2969).
* HCO3- <=> CO2. HCO3- + H+ <=> CO2 + H2O (R10092, EC 4.2.1.1). Catalysed by carbonic anhydrase: cynT (PSE_0223), PSE_4921; carbonic anhydrase: PSE_3980.
* Maltose <=> D-Glucose. Maltose + H2O <=> 2 D-Glucose (R00028, EC 3.2.1.20). Catalysed by alpha-glucosidase: PSE_1315, PSE_3922, PSE_4563.
* 4a-Hydroxytetrahydrobiopterin <=> Dihydrobiopterin. 4a-Hydroxytetrahydrobiopterin <=> Dihydrobiopterin + H2O (R04734, EC 4.2.1.96). Catalysed by 4a-hydroxytetrahydrobiopterin dehydratase: PSE_0198.
* Tetrahydrobiopterin <=> 7,8-Dihydrobiopterin. Tetrahydrobiopterin + NADP+ <=> 7,8-Dihydrobiopterin + NADPH + H+ (R11765, EC 1.5.1.3). Catalysed by dihydrofolate reductase: folA.
* L-Ornithine <=> L-Proline. L-Ornithine <=> L-Proline + Ammonia (R00671, EC 4.3.1.12). Catalysed by ornithine cyclodeaminase: arcB (PSE_0777), arcB (PSE_2943).
* Naringenin <=> Naringenin 7-O-beta-D-glucoside. Naringenin 7-O-beta-D-glucoside + H2O <=> Naringenin + beta-D-Glucose (R13081, EC 3.2.1.21). Catalysed by beta-glucosidase: PSE_1615; beta-glucosidase: bglA.
* Tyramine <=> 4-Hydroxyphenylacetaldehyde. Tyramine + H2O + Oxygen <=> 4-Hydroxyphenylacetaldehyde + Ammonia + Hydrogen peroxide (R02382, EC 1.4.3.21). Catalysed by primary-amine oxidase: PSE_p0337.
* (2R)-3-Sulfolactate <=> 3-Sulfopyruvate. (2R)-3-Sulfolactate + NADP+ <=> 3-Sulfopyruvate + NADPH + H+ (R07137, EC 1.1.1.338). Catalysed by (2R)-3-sulfolactate dehydrogenase (NADP+): PSE_2587.
* 1,3-Diaminopropane <=> 3-Aminopropanal. 1,3-Diaminopropane + Oxygen + H2O <=> 3-Aminopropanal + Ammonia + Hydrogen peroxide (R03139, EC 1.4.3.21). Catalysed by primary-amine oxidase: PSE_p0337.
* (S)-4-Hydroxymandelonitrile <=> Dhurrin. Dhurrin + H2O <=> (S)-4-Hydroxymandelonitrile + beta-D-Glucose (R10035, EC 3.2.1.21). Catalysed by beta-glucosidase: PSE_1615; beta-glucosidase: bglA.
* Reduced FMN <=> Dimethylbenzimidazole. Reduced FMN + Oxygen <=> Dimethylbenzimidazole + D-Erythrose 4-phosphate + H2O (R09083, EC 1.13.11.79). Catalysed by 5,6-dimethylbenzimidazole synthase: blub (PSE_4445).
* Reduced FMN <=> Prenylated FMNH2. Dimethylallyl phosphate + Reduced FMN <=> Prenylated FMNH2 + Orthophosphate (R11225, EC 2.5.1.129). Catalysed by flavin prenyltransferase: PSE_0815.
* S-(Hydroxymethyl)glutathione <=> S-Formylglutathione. S-(Hydroxymethyl)glutathione + NAD+ <=> S-Formylglutathione + NADH + H+ (R06983, EC 1.1.1.284). Catalysed by S-(hydroxymethyl)glutathione dehydrogenase / alcohol dehydrogenase: PSE_p0014.
* S-Formylglutathione <=> Formate. S-Formylglutathione + H2O <=> Formate + Glutathione (R00527, EC 3.1.2.12). Catalysed by S-formylglutathione hydrolase: PSE_p0013.
* Methylamine <=> N-Methyl-L-glutamate. Methylamine + L-Glutamate <=> Ammonia + N-Methyl-L-glutamate (R01586, EC 2.1.1.21). Catalysed by methylamine---glutamate N-methyltransferase subunit C: PSE_1109.
* Trimethylamine <=> Trimethylamine N-oxide. Trimethylamine + 2 Ferricytochrome c + H2O <=> Trimethylamine N-oxide + 2 Ferrocytochrome c + 2 H+ (R02560, EC 1.7.2.3). Catalysed by trimethylamine-N-oxide reductase (cytochrome c): PSE_3937, PSE_4527.
* Molybdoenzyme molybdenum cofactor <=> Guanylyl molybdenum cofactor. Molybdoenzyme molybdenum cofactor + GTP <=> Guanylyl molybdenum cofactor + Diphosphate (R11581, EC 2.7.7.77). Catalysed by molybdenum cofactor guanylyltransferase: mobA (PSE_2570).
* Dopamine <=> 3,4-Dihydroxyphenylacetaldehyde. Dopamine + H2O + Oxygen <=> 3,4-Dihydroxyphenylacetaldehyde + Ammonia + Hydrogen peroxide (R04300, EC 1.4.3.21). Catalysed by primary-amine oxidase: PSE_p0337.
* 5-Oxoproline <=> L-Glutamate. ATP + 5-Oxoproline + 2 H2O <=> ADP + Orthophosphate + L-Glutamate (R00251, EC 3.5.2.9). Catalysed by 5-oxoprolinase (ATP-hydrolysing): PSE_4301.
* Propanoate <=> Propanoyl-CoA. ATP + Propanoate + CoA <=> AMP + Diphosphate + Propanoyl-CoA (R00925, EC 6.2.1.1, 6.2.1.17). Catalysed by acetyl-CoA synthetase: PSE_0110, PSE_0276, PSE_4995; propionyl-CoA synthetase: PSE_4729.
* Propanoate <=> Propanoyl-CoA. Acetyl-CoA + Propanoate <=> Acetate + Propanoyl-CoA (R00928, EC 2.8.3.1). Catalysed by propionate CoA-transferase: PSE_p0115, PSE_p0269.
* Propanoate <=> Propanoyl phosphate. ATP + Propanoate <=> ADP + Propanoyl phosphate (R01353, EC 2.7.2.1). Catalysed by acetate kinase: ackA.
* D-Galactosamine 6-phosphate <=> D-Tagatose 6-phosphate. D-Galactosamine 6-phosphate + H2O <=> D-Tagatose 6-phosphate + Ammonia (R08365, EC 3.5.99.-). Catalysed by D-galactosamine 6-phosphate deaminase/isomerase: PSE_1395.
* D-Tagatose 1,6-bisphosphate <=> D-Glyceraldehyde 3-phosphate. D-Tagatose 1,6-bisphosphate <=> Glycerone phosphate + D-Glyceraldehyde 3-phosphate (R01069, EC 4.1.2.40). Catalysed by D-tagatose-1,6-bisphosphate aldolase subunit GatZ/KbaZ: PSE_1397.
* myo-Inositol 4-phosphate <=> myo-Inositol. myo-Inositol 4-phosphate + H2O <=> myo-Inositol + Orthophosphate (R01186, EC 3.1.3.25). Catalysed by myo-inositol-1(or 4)-monophosphatase: PSE_1534, PSE_2241, PSE_2706, PSE_4582, PSE_4703.
* Glycerone <=> Glycerone phosphate. Phosphoenolpyruvate + Glycerone <=> Pyruvate + Glycerone phosphate (R01012, EC 2.7.1.121). Catalysed by phosphoenolpyruvate---glycerone phosphotransferase subunit DhaK: PSE_2351; phosphoenolpyruvate---glycerone phosphotransferase subunit DhaL: PSE_2352.
* Glycerone <=> Glycerol. Glycerol + NAD+ <=> Glycerone + NADH + H+ (R01034, EC 1.1.1.6). Catalysed by glycerol dehydrogenase: PSE_2354.
* 4-Aminobutyraldehyde <=> 4-Aminobutanoate. 4-Aminobutyraldehyde + NADP+ + H2O <=> 4-Aminobutanoate + NADPH + H+ (R01986, EC 1.2.1.3). Catalysed by aldehyde dehydrogenase (NAD+): PSE_1239, aldH.
* 4-Aminobutyraldehyde <=> 4-Aminobutanoate. 4-Aminobutyraldehyde + NAD+ + H2O <=> 4-Aminobutanoate + NADH + H+ (R02549, EC 1.2.1.3). Catalysed by aldehyde dehydrogenase (NAD+): PSE_1239, aldH.
* N-Methylputrescine <=> 1-Methylpyrrolinium. N-Methylputrescine + Oxygen + H+ <=> 1-Methylpyrrolinium + Hydrogen peroxide + Ammonia (R04027, EC 1.4.3.21). Catalysed by primary-amine oxidase: PSE_p0337.
* Putrescine <=> 4-Aminobutyraldehyde. Putrescine + Pyruvate <=> 4-Aminobutyraldehyde + L-Alanine (R08714, EC 2.6.1.113). Catalysed by putrescine---pyruvate transaminase: PSE_3651.
* Agmatine <=> N1-[(S)-3-amino-3-carboxypropyl]agmatine. N1-[(S)-3-amino-3-carboxypropyl]agmatine + NADP+ + H2O <=> Agmatine + L-Aspartate 4-semialdehyde + NADPH + H+ (R13291, EC 1.5.1.55). Catalysed by carboxyaminopropylagmatine dehydrogenase: PSE_3136.
* N1-[(S)-3-amino-3-carboxypropyl]agmatine <=> N1-(3-Aminopropyl)agmatine. N1-[(S)-3-amino-3-carboxypropyl]agmatine <=> N1-(3-Aminopropyl)agmatine + CO2 (R13284, EC 4.1.1.127). Catalysed by carboxyaminopropylagmatine decarboxylase: PSE_3137.
* N1-(3-Aminopropyl)agmatine <=> Spermidine. N1-(3-Aminopropyl)agmatine + H2O <=> Spermidine + Urea (R10347, EC 3.5.3.24). Catalysed by N1-aminopropylagmatine ureohydrolase: PSE_3138.
* 5-Hydroxy-N-formylkynurenine <=> 5-Hydroxykynurenine. 5-Hydroxy-N-formylkynurenine + H2O <=> 5-Hydroxykynurenine + Formate (R04911, EC 3.5.1.9). Catalysed by arylformamidase: PSE_3160.
* 3,4-Dihydroxymandelaldehyde <=> 3,4-Dihydroxyphenylethyleneglycol. 3,4-Dihydroxyphenylethyleneglycol + NAD+ <=> 3,4-Dihydroxymandelaldehyde + NADH + H+ (R04880, EC 1.1.1.1). Catalysed by S-(hydroxymethyl)glutathione dehydrogenase / alcohol dehydrogenase: PSE_p0014; acetaldehyde dehydrogenase / alcohol dehydrogenase: adhE; alcohol dehydrogenase, propanol-preferring: PSE_2890, PSE_3166.
* Creatinine <=> Creatine. Creatinine + H2O <=> Creatine (R01884, EC 3.5.2.10). Catalysed by creatinine amidohydrolase: PSE_0887, PSE_4828.
* Creatinine <=> N-Methylhydantoin. Creatinine + H2O <=> N-Methylhydantoin + Ammonia (R02922, EC 3.5.4.21). Catalysed by cytosine/creatinine deaminase: PSE_0768.
* L-Glutamate 5-semialdehyde <=> L-Glutamate. L-Glutamate 5-semialdehyde + NAD+ + H2O <=> L-Glutamate + NADH + H+ (R00245, EC 1.2.1.88). Catalysed by RHH-type transcriptional regulator, proline utilization regulon repressor / proline dehydrogenase / delta 1-pyrroline-5-carboxylate dehydrogenase: PSE_1303.
* 3'-Phosphoadenylyl sulfate <=> Adenylyl sulfate. 3'-Phosphoadenylyl sulfate + H2O <=> Adenylyl sulfate + Orthophosphate (R00508, EC 3.1.3.7). Catalysed by 3'(2'), 5'-bisphosphate nucleotidase: PSE_3206.
* Parapyruvate <=> Pyruvate. Parapyruvate <=> 2 Pyruvate (R00008, EC 4.1.3.17). Catalysed by 4-hydroxy-4-methyl-2-oxoglutarate aldolase: PSE_3910.
* D-Galactose <=> D-Galactono-1,4-lactone. D-Galactose + NAD+ <=> D-Galactono-1,4-lactone + NADH + H+ (R01094, EC 1.1.1.48). Catalysed by galactose dehydrogenase: PSE_2806.
* D-Galactose <=> D-Galactono-1,4-lactone. D-Galactose + NADP+ <=> D-Galactono-1,4-lactone + NADPH + H+ (R01097, EC 1.1.1.120, 1.1.1.48). Catalysed by galactose dehydrogenase: PSE_2806.
* Raffinose <=> Sucrose. Raffinose + H2O <=> D-Galactose + Sucrose (R01103, EC 3.2.1.22). Catalysed by alpha-galactosidase: melA (PSE_2805).
* Melibiose <=> D-Glucose. Melibiose + H2O <=> D-Galactose + D-Glucose (R01101, EC 3.2.1.22). Catalysed by alpha-galactosidase: melA.
* D-Gal alpha 1->6D-Gal alpha 1->6D-Glucose <=> D-Galactose. D-Gal alpha 1->6D-Gal alpha 1->6D-Glucose + H2O <=> D-Galactose + Melibiose (R05549, EC 3.2.1.22). Catalysed by alpha-galactosidase: melA.
* Raffinose <=> Stachyose. Stachyose + H2O <=> Raffinose + D-Galactose (R03634, EC 3.2.1.22). Catalysed by alpha-galactosidase: melA.
* sn-Glycerol 3-phosphate <=> Glycerone phosphate. sn-Glycerol 3-phosphate + NAD+ <=> Glycerone phosphate + NADH + H+ (R00842, EC 1.1.1.94). Catalysed by glycerol-3-phosphate dehydrogenase (NAD(P)+): PSE_4887.
* sn-Glycerol 3-phosphate <=> Glycerone phosphate. sn-Glycerol 3-phosphate + NADP+ <=> Glycerone phosphate + NADPH + H+ (R00844, EC 1.1.1.94). Catalysed by glycerol-3-phosphate dehydrogenase (NAD(P)+): PSE_4887.
* sn-Glycerol 3-phosphate <=> Glycerol. ATP + Glycerol <=> ADP + sn-Glycerol 3-phosphate (R00847, EC 2.7.1.30). Catalysed by glycerol kinase: glpK (PSE_4636).
* sn-Glycerol 3-phosphate <=> Glycerone phosphate. sn-Glycerol 3-phosphate + FAD <=> Glycerone phosphate + FADH2 (R00848, EC 1.1.5.3). Catalysed by glycerol-3-phosphate dehydrogenase: PSE_0448, PSE_1378, PSE_4637.
* sn-Glycerol 3-phosphate <=> 1-Acyl-sn-glycerol 3-phosphate. Acyl phosphate + sn-Glycerol 3-phosphate <=> 1-Acyl-sn-glycerol 3-phosphate + Orthophosphate (R12241, EC 2.3.1.275). Catalysed by acyl phosphate:glycerol-3-phosphate acyltransferase: PSE_3781, PSE_4990.
* Acylglycerone phosphate <=> O-Alkylglycerone phosphate. Acylglycerone phosphate + Long-chain alcohol <=> O-Alkylglycerone phosphate + Long-chain acid anion (R04311, EC 2.5.1.26). Catalysed by alkyldihydroxyacetonephosphate synthase: PSE_1377.
* N-Acetyl-D-glucosamine 6-phosphate <=> D-Glucosamine 6-phosphate. N-Acetyl-D-glucosamine 6-phosphate + H2O <=> D-Glucosamine 6-phosphate + Acetate (R02059, EC 3.5.1.25). Catalysed by N-acetylglucosamine-6-phosphate deacetylase: nagA (PSE_1398).
* N-Acetyl-D-glucosamine 6-phosphate <=> N-Acetylmuramic acid 6-phosphate. (R)-Lactate + N-Acetyl-D-glucosamine 6-phosphate <=> N-Acetylmuramic acid 6-phosphate + H2O (R08555, EC 4.2.1.126). Catalysed by N-acetylmuramic acid 6-phosphate etherase: murQ (PSE_0913).
* Taurocholate <=> Cholic acid. Taurocholate + H2O <=> Cholic acid + Taurine (R02797, EC 3.5.1.24). Catalysed by choloylglycine hydrolase: PSE_3526.
* Glycocholate <=> Cholic acid. Glycocholate + H2O <=> Cholic acid + Glycine (R05835, EC 3.5.1.24). Catalysed by choloylglycine hydrolase: PSE_3526.
* Lactosylceramide <=> Globotriaosylceramide. H2O + Globotriaosylceramide <=> D-Galactose + Lactosylceramide (R05961, EC 3.2.1.22). Catalysed by alpha-galactosidase: melA.
* Globotriaosylceramide <=> Globoside. H2O + Globoside <=> N-Acetyl-D-galactosamine + Globotriaosylceramide (R05963, EC 3.2.1.52). Catalysed by hexosaminidase: hex20.
* GM3 <=> GM2. GM2 + H2O <=> GM3 + N-Acetyl-D-galactosamine (R06004, EC 3.2.1.52). Catalysed by hexosaminidase: hex20.
* 5-Dehydro-4-deoxy-D-glucuronate <=> (4S)-4,6-Dihydroxy-2,5-dioxohexanoate (R04383, EC 5.3.1.17). Catalysed by 4-deoxy-L-threo-5-hexosulose-uronate ketol-isomerase: kduI (PSE_2878).
* CDP-diacylglycerol <=> Phosphatidylglycerophosphate. CDP-diacylglycerol + sn-Glycerol 3-phosphate <=> CMP + Phosphatidylglycerophosphate (R01801, EC 2.7.8.5). Catalysed by CDP-diacylglycerol---glycerol-3-phosphate 3-phosphatidyltransferase: pgsA (PSE_4417).
* Cardiolipin <=> Phosphatidylglycerol. 2 Phosphatidylglycerol <=> Cardiolipin + Glycerol (R07390, EC 2.7.8.-). Catalysed by cardiolipin synthase A/B: PSE_3504.
* D-Glucose 6-phosphate <=> D-Glucose. ATP + D-Glucose <=> ADP + D-Glucose 6-phosphate (R00299, EC 2.7.1.2). Catalysed by glucokinase: glk.
* D-Glucose 6-phosphate <=> D-Fructose 6-phosphate (R00771, EC 5.3.1.9). Catalysed by glucose-6-phosphate isomerase: gPI.
* D-Ornithine <=> 5-Amino-2-oxopentanoic acid. D-Ornithine + 2-Oxo acid <=> 5-Amino-2-oxopentanoic acid + D-Amino acid (R02459, EC 2.6.1.21). Catalysed by D-alanine transaminase: PSE_3272.
* Lactosylceramide sulfate <=> Gangliotriaosylceramide-II3 sulfate. Gangliotriaosylceramide-II3 sulfate + H2O <=> Lactosylceramide sulfate + N-Acetyl-D-galactosamine (R12963, EC 3.2.1.52). Catalysed by hexosaminidase: hex20.
* Glutathione <=> Cys-Gly. Glutathione + H2O <=> Cys-Gly + L-Glutamate (R00494, EC 3.4.19.13). Catalysed by gamma-glutamyltranspeptidase / glutathione hydrolase: PSE_0169, PSE_0818.
* Cys-Gly <=> Glycine + L-Cysteine. Cys-Gly + H2O <=> L-Cysteine + Glycine (R00899, EC 3.4.11.1, 3.4.11.2). Catalysed by leucyl aminopeptidase: pepA (PSE_1080), ampA (PSE_2733); aminopeptidase N: ampN (PSE_2490).
* Glutathione <=> (5-L-Glutamyl)-L-amino acid. Glutathione + L-Amino acid <=> Cys-Gly + (5-L-Glutamyl)-L-amino acid (R01262, EC 2.3.2.2). Catalysed by gamma-glutamyltranspeptidase / glutathione hydrolase: PSE_0169, PSE_0818.
* Glutathione <=> R-S-Glutathione. RX + Glutathione <=> Halide + R-S-Glutathione (R03522, EC 2.5.1.18). Catalysed by glutathione S-transferase: PSE_0274, PSE_0699, PSE_1447, PSE_1731, PSE_1797, PSE_2560, PSE_4308, PSE_4408, PSE_4409, PSE_p0299.
* R-S-Glutathione <=> R-S-Cysteinylglycine. R-S-Glutathione + H2O <=> R-S-Cysteinylglycine + L-Glutamate (R03916, EC 2.3.2.2). Catalysed by gamma-glutamyltranspeptidase / glutathione hydrolase: PSE_0169, PSE_0818.
* R-S-Cysteinylglycine <=> S-Substituted L-cysteine. R-S-Cysteinylglycine + H2O <=> S-Substituted L-cysteine + Glycine (R04951, EC 3.4.11.1, 3.4.11.2). Catalysed by leucyl aminopeptidase: pepA, ampA; aminopeptidase N: ampN.
* Glutathione disulfide <=> Glutathione. 2 Glutathione + NADP+ <=> Glutathione disulfide + NADPH + H+ (R00115, EC 1.8.1.7). Catalysed by glutathione reductase (NADPH): PSE_2650.
* Glutathione <=> 5-Oxoproline + Cys-Gly. Glutathione <=> Cys-Gly + 5-Oxoproline (R11861, EC 4.3.2.7). Catalysed by glutathione-specific gamma-glutamylcyclotransferase: PSE_0242, PSE_2256.
* Glutathione disulfide <=> Glutathione. 2 Glutathione + ROOH <=> Glutathione disulfide + H2O + ROH (R12578, EC 1.11.1.27). Catalysed by glutaredoxin/glutathione-dependent peroxiredoxin: PSE_1560.
* Tetrathionate <=> Thiosulfate. Tetrathionate + 2 e- <=> 2 Thiosulfate (R10150). Catalysed by tetrathionate reductase subunit A: ttrA (PSE_2184); tetrathionate reductase subunit B: ttrB (PSE_2182); tetrathionate reductase subunit C: ttrC (PSE_2183).
* L-Fuculose 1-phosphate <=> Glycerone phosphate. L-Fuculose 1-phosphate <=> Glycerone phosphate + (S)-Lactaldehyde (R02262, EC 4.1.2.17). Catalysed by L-fuculose-phosphate aldolase: fucA.
* L-Fucose <=> L-Fucono-1,5-lactone. L-Fucose + NAD+ <=> L-Fucono-1,5-lactone + NADH + H+ (R08926, EC 1.1.1.122). Catalysed by D-threo-aldose 1-dehydrogenase: PSE_5072.
* L-Fucono-1,5-lactone <=> L-Fuconate. L-Fucono-1,5-lactone + H2O <=> L-Fuconate (R10689, EC 3.1.1.120). Catalysed by L-fucono-1,5-lactonase: PSE_5073.
* Nitroalkane <=> Nitrite. Ethylnitronate + Oxygen + Reduced FMN <=> Acetaldehyde + Nitrite + FMN + H2O (R00025, EC 1.13.12.16). Catalysed by nitronate monooxygenase: PSE_3944.
* Peptide <=> L-Proline. Peptide + H2O <=> L-Proline + Peptide (R00135, EC 3.4.11.5). Catalysed by proline iminopeptidase: PSE_4579.
* 4-Carboxy-4-hydroxy-2-oxoadipate <=> Oxaloacetate. 4-Carboxy-4-hydroxy-2-oxoadipate <=> Oxaloacetate + Pyruvate (R00350, EC 4.1.3.17). Catalysed by 4-hydroxy-4-methyl-2-oxoglutarate aldolase: PSE_3910.
* 4-Hydroxy-2-oxoglutarate <=> Glyoxylate. 4-Hydroxy-2-oxoglutarate <=> Pyruvate + Glyoxylate (R00470, EC 4.1.3.42). Catalysed by 2-dehydro-3-deoxyphosphogluconate aldolase / (4S)-4-hydroxy-2-oxoglutarate aldolase: eda.
* Nitrile <=> Ammonia. Nitrile + 2 H2O <=> Carboxylate + Ammonia (R00540, EC 3.5.5.1). Catalysed by nitrilase: PSE_1066, PSE_1067.
* ITP <=> IDP. ITP + H2O <=> IDP + Orthophosphate (R00719, EC 3.6.1.73). Catalysed by inosine/xanthosine triphosphatase: PSE_3616.
* ITP <=> IMP. ITP + H2O <=> IMP + Diphosphate (R00720, EC 3.6.1.66). Catalysed by XTP/dITP diphosphohydrolase: ntpA; nucleoside triphosphate diphosphatase: PSE_3266.
* ITP <=> IDP. ATP + IDP <=> ADP + ITP (R00722, EC 2.7.4.6). Catalysed by nucleoside-diphosphate kinase: ndk.
* Ethanol <=> Acetaldehyde. Ethanol + NADP+ <=> Acetaldehyde + NADPH + H+ (R00746, EC 1.1.1.2). Catalysed by alcohol dehydrogenase (NADP+): PSE_5041.
* Ethanol <=> Acetaldehyde. Ethanol + NAD+ <=> Acetaldehyde + NADH + H+ (R00754, EC 1.1.1.1). Catalysed by S-(hydroxymethyl)glutathione dehydrogenase / alcohol dehydrogenase: PSE_p0014; acetaldehyde dehydrogenase / alcohol dehydrogenase: adhE; alcohol dehydrogenase, propanol-preferring: PSE_2890, PSE_3166.
* Dolichyl phosphate D-mannose <=> GDP-mannose + Dolichyl phosphate. GDP-mannose + Dolichyl phosphate <=> GDP + Dolichyl phosphate D-mannose (R01009, EC 2.4.1.83). Catalysed by dolichol-phosphate mannosyltransferase: PSE_1476.
* D-Ribose <=> D-Ribose 5-phosphate. ATP + D-Ribose <=> ADP + D-Ribose 5-phosphate (R01051, EC 2.7.1.15). Catalysed by ribokinase: rbsK (PSE_2884).
